One subsystem of GCF_964239715.1 (pascalaldo/bigg_models_data), a genome-scale metabolic model of an organism or community that the file does not name: 27 reactions and 11 genes.
The model file names no subsystems; reactions are grouped by the subsystem or pathway that their identifiers have in BiGG, VMH, KEGG or MetaCyc, so a group may be only a fragment of its pathway.

reaction | equation | compartment | EC | gene rule | PMID
D-alanine-D-alanine dipeptidase | D-Alanyl-D-alanine + H2O => 2 D-Alanine | cytosol | 3.4.13.22 | CLOINNGCF_964239715_14765 | -
L-alanyl-gamma-L-glutamate peptidase | L-alanine-L-glutamate + H2O => L-Alanine + L-Glutamate | cytosol | 3.4.13.18 | CLOINNGCF_964239715_14750 | -
Murein D,D-endopeptidase (murein5px4p) (periplasm) | H2O + Two disacharide linked murein units, pentapeptide crosslinked tetrapeptide (A2pm->D-ala) (middle of chain) => Two linked disacharide pentapeptide and tetrapeptide murein units (uncrosslinked, middle of chain) | periplasm | - | CLOINNGCF_964239715_20295 or CLOINNGCF_964239715_21110 | -
Murein D,D-endopeptidase (murein4px4px4p) (periplasm) | H2O + Three disacharide linked murein units (tetrapeptide crosslinked tetrapeptide (A2pm->D-ala) & tetrapeptide corsslinked tetrapeptide (A2pm->D-ala)) (middle of chain) => Three disacharide linked murein units (tetrapeptide crosslinked tetrapeptide (A2pm->D-ala), one uncrosslinked tetrapaptide) (middle of chain) | periplasm | - | CLOINNGCF_964239715_20295 or CLOINNGCF_964239715_21110 | -
Murein lytic transglycosylase (murein4px4p4p) (periplasm) | Three disacharide linked murein units (tetrapeptide crosslinked tetrapeptide (A2pm->D-ala), one uncrosslinked tetrapaptide) (middle of chain) => N-Acetyl-D-glucosamine(anhydrous)N-Acetylmuramyl-tetrapeptide + Two disacharide linked murein units, tetrapeptide corsslinked tetrapeptide (A2pm->D-ala) (middle of chain) | periplasm | - | - | -
N-Acetyl-D-glucosamine(anhydrous)N-Acetylmuramyl-tetrapeptide amidase (periplasm) | N-Acetyl-D-glucosamine(anhydrous)N-Acetylmuramyl-tetrapeptide + H2O => L-alanine-D-glutamate-meso-2,6-diaminoheptanedioate-D-alanine + N-Acetyl-D-glucosamine(anhydrous)N-Acetylmuramic acid | periplasm | - | CLOINNGCF_964239715_10140 | -
Tetrapeptide (LalaDgluMdapDala) transport via ABC system (periplasm) | L-alanine-D-glutamate-meso-2,6-diaminoheptanedioate-D-alanine [periplasm] + ATP [cytosol] + H2O [cytosol] => L-alanine-D-glutamate-meso-2,6-diaminoheptanedioate-D-alanine [cytosol] + ADP [cytosol] + H+ [cytosol] + Phosphate [cytosol] | several | - | CLOINNGCF_964239715_05390 or (CLOINNGCF_964239715_14320 and CLOINNGCF_964239715_14325 and CLOINNGCF_964239715_14335) or (CLOINNGCF_964239715_01120 and CLOINNGCF_964239715_14320 and CLOINNGCF_964239715_14325 and CLOINNGCF_964239715_14335) | -
UDP-N-acetylmuramate:L-alanyl-gamma-D-glutamyl-meso-diaminopimelate-D-alanine ligase | L-alanine-D-glutamate-meso-2,6-diaminoheptanedioate-D-alanine + ATP + UDP-N-acetylmuramate => ADP + H+ + Phosphate + UDP-N-acetylmuramoyl-L-alanyl-D-gamma-glutamyl-meso-2,6-diaminopimelate-D-alanine | cytosol | - | - | -
UDP-N-acetylmuramoyl-L-alanyl-D-gamma-glutamyl-meso-2,6-diaminopimelate-D-alanine L,D-carboxypeptidase | H2O + UDP-N-acetylmuramoyl-L-alanyl-D-gamma-glutamyl-meso-2,6-diaminopimelate-D-alanine => D-Alanine + UDP-N-acetylmuramoyl-L-alanyl-D-gamma-glutamyl-meso-2,6-diaminopimelate | cytosol | - | - | -
GlcNAc-anhMurNAc tetrapeptide transport in via proton symport (periplasm) | N-Acetyl-D-glucosamine(anhydrous)N-Acetylmuramyl-tetrapeptide [periplasm] + H+ [periplasm] => N-Acetyl-D-glucosamine(anhydrous)N-Acetylmuramyl-tetrapeptide [cytosol] + H+ [cytosol] | several | - | - | -
N-Acetyl-D-glucosamine(anhydrous)N-Acetylmuramyl-tetrapeptide amidase | N-Acetyl-D-glucosamine(anhydrous)N-Acetylmuramyl-tetrapeptide + H2O => L-alanine-D-glutamate-meso-2,6-diaminoheptanedioate-D-alanine + N-Acetyl-D-glucosamine(anhydrous)N-Acetylmuramic acid | cytosol | - | CLOINNGCF_964239715_10140 | -
N-Acetyl-D-glucosamine(anhydrous)N-Acetylmuramyl beta -1,4-N-acetylglucosaminidase | N-Acetyl-D-glucosamine(anhydrous)N-Acetylmuramic acid + H2O => N-Acetyl-D-glucosamine + 1,6-anhydrous-N-Acetylmuramate | cytosol | - | - | -
N-acetylglucosamine kinase | N-Acetyl-D-glucosamine + ATP => N-Acetyl-D-glucosamine 6-phosphate + ADP + H+ | cytosol | 2.7.1.59 | CLOINNGCF_964239715_05215 | -
1,6-anhydrous-N-Acetylmuramate kinase | 1,6-anhydrous-N-Acetylmuramate + ATP + H2O => N-acetylmuramate 6-phosphate + ADP + H+ | cytosol | - | - | -
N-Acetyl-D-glucosamine(anhydrous)N-Acetylmuramyl-tetrapeptide L,D-carboxypeptidase | N-Acetyl-D-glucosamine(anhydrous)N-Acetylmuramyl-tetrapeptide + H2O => D-Alanine + N-Acetyl-D-glucosamine(anhydrous)N-Acetylmuramyl-tripeptide | cytosol | - | - | -
N-Acetyl-D-glucosamine(anhydrous)N-Acetylmuramyl-tripeptide amidase | N-Acetyl-D-glucosamine(anhydrous)N-Acetylmuramyl-tripeptide + H2O => L-alanine-D-glutamate-meso-2,6-diaminoheptanedioate + N-Acetyl-D-glucosamine(anhydrous)N-Acetylmuramic acid | cytosol | - | CLOINNGCF_964239715_10140 | -
UDP-N-acetylmuramate:L-alanyl-gamma-D-glutamyl-meso-diaminopimelate ligase | L-alanine-D-glutamate-meso-2,6-diaminoheptanedioate + ATP + UDP-N-acetylmuramate => ADP + H+ + Phosphate + UDP-N-acetylmuramoyl-L-alanyl-D-gamma-glutamyl-meso-2,6-diaminopimelate | cytosol | - | - | -
N-Acetyl-D-glucosamine(anhydrous)N-Acetylmuramyl-tetrapeptide beta -1,4-N-acetylglucosaminidase | N-Acetyl-D-glucosamine(anhydrous)N-Acetylmuramyl-tetrapeptide + H2O => N-Acetyl-D-glucosamine + 1,6-anhydrous-N-Acetylmuramyl-tetrapeptide | cytosol | - | - | -
Anhydrous-N-Acetylmuramyl-tetrapeptide amidase | 1,6-anhydrous-N-Acetylmuramyl-tetrapeptide + H2O => L-alanine-D-glutamate-meso-2,6-diaminoheptanedioate-D-alanine + 1,6-anhydrous-N-Acetylmuramate | cytosol | - | CLOINNGCF_964239715_10140 | -
Anhydrous-N-Acetylmuramyl-tetrapeptide L,D-carboxypeptidase | 1,6-anhydrous-N-Acetylmuramyl-tetrapeptide + H2O => D-Alanine + 1,6-anhydrous-N-Acetylmuramyl-tripeptide | cytosol | - | - | -
Anhydrous-N-Acetylmuramyl-tripeptide amidase | 1,6-anhydrous-N-Acetylmuramyl-tripeptide + H2O => L-alanine-D-glutamate-meso-2,6-diaminoheptanedioate + 1,6-anhydrous-N-Acetylmuramate | cytosol | - | CLOINNGCF_964239715_10140 | -
Murein D,D-endopeptidase (murein4px4p) (periplasm) | H2O + Two disacharide linked murein units, tetrapeptide corsslinked tetrapeptide (A2pm->D-ala) (middle of chain) => Two linked disacharide tetrapeptide murein units (uncrosslinked, middle of chain) | periplasm | - | CLOINNGCF_964239715_20295 or CLOINNGCF_964239715_21110 | -
Murein lytic transglycosylase (murein4p4p) (periplasm) | Two linked disacharide tetrapeptide murein units (uncrosslinked, middle of chain) => 2 N-Acetyl-D-glucosamine(anhydrous)N-Acetylmuramyl-tetrapeptide | periplasm | - | - | -
Murein L,D-endopeptidase (murein5px3p) (periplasm) | H2O + Two disacharide linked murein units, pentapeptide corsslinked tripeptide (A2pm->A2pm) (middle of chain) => Two linked disacharide pentapeptide and tripeptide murein units (uncrosslinked, middle of chain) | periplasm | - | - | -
Murein lytic transglycosylase (murein4p3p) (periplasm) | Two linked disacharide tetrapeptide and tripeptide murein units (uncrosslinked, middle of chain) => N-Acetyl-D-glucosamine(anhydrous)N-Acetylmuramyl-tripeptide + N-Acetyl-D-glucosamine(anhydrous)N-Acetylmuramyl-tetrapeptide | periplasm | - | - | -
N-Acetyl-D-glucosamine(anhydrous)N-Acetylmuramyl-tripeptide amidase (periplasm) | N-Acetyl-D-glucosamine(anhydrous)N-Acetylmuramyl-tripeptide + H2O => L-alanine-D-glutamate-meso-2,6-diaminoheptanedioate + N-Acetyl-D-glucosamine(anhydrous)N-Acetylmuramic acid | periplasm | - | CLOINNGCF_964239715_10140 | -
Tripeptide (LalaDgluMdap) transport via ABC system (periplasm) | L-alanine-D-glutamate-meso-2,6-diaminoheptanedioate [periplasm] + ATP [cytosol] + H2O [cytosol] => L-alanine-D-glutamate-meso-2,6-diaminoheptanedioate [cytosol] + ADP [cytosol] + H+ [cytosol] + Phosphate [cytosol] | several | - | CLOINNGCF_964239715_05390 or (CLOINNGCF_964239715_14320 and CLOINNGCF_964239715_14325 and CLOINNGCF_964239715_14335) or (CLOINNGCF_964239715_01120 and CLOINNGCF_964239715_14320 and CLOINNGCF_964239715_14325 and CLOINNGCF_964239715_14335) | -

Subsystem: Murein Recycling